One subsystem of new_model_v3 (LewisLabUCSD/celegans_reconciliation), a genome-scale metabolic model of an organism or community that the file does not name: 13 reactions and 80 genes.

- D-Glucose 1-phosphate + H+ + UTP <=> Diphosphate + UDPglucose in the cytosol. UTP:alpha-D-glucose-1-phosphate uridylyltransferase, encoded by D1005.2 or K08E3.5.
- H2O + 2 NAD+ + UDPglucose => 3 H+ + 2 NADH + UDP-D-glucuronate in the cytosol. UDP-glucose:NAD+ 6-oxidoreductase, encoded by F29F11.1.
- H2O + UDP-D-glucuronate => H+ + UDP + D-Glucuronate in the cytosol. UDPglucuronate beta-D-glucuronosyltransferase (acceptor-unspecific); beta-D-glucuronoside glucuronosohydrolase, encoded by (C03A7.13 or C55H1.1 or F10D2.12 or F54C1.1 or H10D18.6 or H23N18.4 or K04A8.10 or AC3.7 or AC3.70 or AC3.71 or AC3.72 or AC3.73 or AC3.74 or AC3.75 or AC3.76 or AC3.77 or AC3.78 or AC3.79 or AC3.8 or AC3.80 or AC3.81 or AC3.82 or AC3.83 or AC3.84 or AC3.85 or AC3.86 or AC3.87 or AC3.89 or ZC455.3 or T01G5.2 or ZC455.31 or ZC455.32 or C35A5.2 or F29F11.2 or ZC455.35 or ZC455.36 or ZC455.37 or ZC455.38 or ZC455.39 or ZC455.5 or ZC455.50 or ZC455.51 or ZC455.52 or F01D4.1 or F01D4.2 or ZC455.55 or ZC455.56 or R04B5.9 or ZC455.58 or AC3.2 or ZC455.6 or T07C5.1 or ZC455.61 or ZC455.62 or ZC455.63 or T25B9.7 or T04H1.7 or T04H1.8 or F35H8.6 or R11A8.3 or ZC455.4 or C07A9.6 or ZC455.41 or M88.1 or ZC455.43 or ZC455.44 or F08G5.5 or C13D9.9 or H23N18.3 or T19H12.1) and (Y105E8B.9).
- H+ + NADPH + D-Glucuronate <=> NADP+ + L-Gulonate in the cytosol. gulonate dehydrogenase, endoplasmic reticulum, encoded by unknown gene.
- NAD+ + L-Gulonate <=> H+ + NADH + 3-Dehydro-L-gulonate in the cytosol. L-Gulonate:NAD+ 3-oxidoreductase, encoded by Y71F9B.9.
- H+ + 3-Dehydro-L-gulonate => CO2 + L-Xylulose in the cytosol. dehydro-L-gulonate decarboxylase, encoded by unknown gene.
- H+ + NADPH + L-Xylulose <=> NADP+ + Xylitol in the cytosol. Xylitol:NADP+ 4-oxidoreductase (L-xylulose-forming), encoded by R11D1.11.
- H+ + NADPH + D-Xylose <=> NADP+ + Xylitol in the cytosol. xylitol:NADP+ oxidoreductase, encoded by Y39G8B.1.
- NAD+ + Xylitol <=> H+ + NADH + D-Xylulose in the cytosol. xylitol dehydrogenase (D-xyulose-forming), encoded by R04B5.5 or R04B5.6.
- ATP + D-Xylulose => ADP + H+ + D-Xylulose 5-phosphate in the cytosol. ATP:D-xylulose 5-phosphotransferase, encoded by R08D7.7.
- NAD+ + L-Arabinitol <=> H+ + NADH + L-Xylulose in the cytosol. L-arabinitol 4-dehydrogenase, encoded by unknown gene.
- H+ + NADH + L-Arabinose <=> NAD+ + L-Arabinitol in the cytosol. L-Arabitol:NAD+ 1-oxidoreductase, encoded by Y39G8B.1.
- H+ + NADPH + L-Arabinose <=> NADP+ + L-Arabinitol in the cytosol. L-Arabitol:NADP+ 1-oxidoreductase, encoded by Y39G8B.1.

Genes: D1005.2, K08E3.5, F29F11.1, C03A7.13, C55H1.1, F10D2.12, F54C1.1, H10D18.6, H23N18.4, K04A8.10, AC3.7, AC3.70, AC3.71, AC3.72, AC3.73, AC3.74, AC3.75, AC3.76, AC3.77, AC3.78, AC3.79, AC3.8, AC3.80, AC3.81, AC3.82, AC3.83, AC3.84, AC3.85, AC3.86, AC3.87, AC3.89, ZC455.3, T01G5.2, ZC455.31, ZC455.32, C35A5.2, F29F11.2, ZC455.35, ZC455.36, ZC455.37, ZC455.38, ZC455.39, ZC455.5, ZC455.50, ZC455.51, ZC455.52, F01D4.1, F01D4.2, ZC455.55, ZC455.56, R04B5.9, ZC455.58, AC3.2, ZC455.6, T07C5.1, ZC455.61, ZC455.62, ZC455.63, T25B9.7, T04H1.7, T04H1.8, F35H8.6, R11A8.3, ZC455.4, C07A9.6, ZC455.41, M88.1, ZC455.43, ZC455.44, F08G5.5, C13D9.9, H23N18.3, T19H12.1, Y105E8B.9, R11D1.11, Y39G8B.1, R08D7.7, Y71F9B.9, R04B5.5, R04B5.6

Subsystem: Pentose and glucuronate interconversions